D-galactosamine and N-acetyl-D-galactosamine degradation in an organism or community that the file does not name
Subsystem of L_lactis_NZ9000 (DriesClose/Validation-PaRMMoSaHN), a genome-scale metabolic model of an organism or community that the file does not name. It holds 5 reactions and 4 genes.

- H2O + N-Acetyl-D-glucosamine 6-phosphate → Acetate + D-Glucosamine phosphate in the cytosol. N-Acetyl-D-glucosamine-6-phosphate amidohydrolase (EC 3.5.1.25, 3.5.1.80), encoded by KDHFCO_05855. KEGG R02059; MetaNetX MNXR95528.
- H2O + N-Acetyl-D-galactosamine 6-phosphate ⇌ Acetate + D-Galactosamine 6-phosphate in the cytosol. N-Acetyl-D-galactosamine 6-phosphate amidohydrolase (EC 3.5.1.25, 3.5.1.80), encoded by KDHFCO_05855. KEGG R05168; MetaNetX MNXR109369.
- H2O + D-Galactosamine 6-phosphate → H+ + NH3 + D-Tagatose 6-phosphate in the cytosol. rxn11877 (EC 5.3.1.-), encoded by KDHFCO_05855. KEGG R08365; MetaNetX MNXR99931.
- ATP + D-Tagatose 6-phosphate → H+ + ADP + D-Tagatose 1,6-biphosphate in the cytosol. ATP:D-tagatose-6-phosphate 1-phosphotransferase (EC 2.7.1.11), encoded by KDHFCO_05860 or KDHFCO_08145. KEGG R03236; MetaNetX MNXR102509.
- D-Tagatose 1,6-biphosphate ⇌ Glycerone-phosphate + Glyceraldehyde3-phosphate in the cytosol. D-tagatose 1,6-bisphosphate D-glyceraldehyde-3-phosphate-lyase (glycerone-phosphate-forming) (EC 4.1.2.40), encoded by KDHFCO_11230. KEGG R01069; MetaNetX MNXR104798.